Path2Models BMID000000141082: Glucosinolate biosynthesis
Organism: Melissococcus plutonius (strain ATCC 35311 / CIP 104052 / LMG 20360 / NCIMB 702443)
1 reaction and 1 gene.
The model assigns no subsystems; reactions are grouped by the KEGG pathway of their KEGG reaction, so a group may be only a fragment of its pathway. Arrows are two-way because the pipeline did not curate directions.

1. L-Valine:2-oxoglutarate aminotransferase, EC 2.6.1.42, 2.6.1.6
   3-methyl-2-oxobutanoate + L-glutamate <=> L-valine zwitterion + 2-oxoglutarate  (intracellular)
   Genes: MPTP_0967
   KEGG R01214